Organism: Rattus norvegicus
Category: Metabolic

Summary
A triglyceride (TG, triacylglycerol, TAG, or triacylglyceride) is an ester derived from glycerol and three fatty acids. Triglycerides are the main constituents of body fat in humans and other animals, as well as vegetable fat. They are also present in the blood to enable the bidirectional transference of adipose fat and blood glucose from the liver, and are a major component of human skin oils (Wikipedia). De novo biosynthesis of triglycerides is also known as the phosphatidic acid pathway, and it is mainly associated with the liver and adipose tissue. All membrane-localized enzymes are coloured dark green in the image. First, dihydroxyacetone phosphate (or glycerone phosphate) from glycolysis is used by the cytosolic enzyme glycerol-3-phosphate dehydrogenase [NAD(+)] to synthesize sn-glycerol 3-phosphate. Second, the mitochondrial outer membrane enzyme glycerol-3-phosphate acyltransferase esterifies an acyl-group to the sn-1 position of sn-glycerol 3-phosphate to form 1-acyl-sn-glycerol 3-phosphate (lysophosphatidic acid or LPA). The next three steps are localized to the endoplasmic reticulum membrane. The enzyme 1-acyl-sn-glycerol-3-phosphate acyltransferase converts LPA into phosphatidic acid (1,2-diacyl-sn-glycerol 3-phosphate) by esterifying an acyl-group to the sn-2 position of the glycerol backbone. Next, magnesium-dependent phosphatidate phosphatase catalyzes the conversion of phosphatidic acid into diacylglycerol. Last, the enzyme diacylglycerol O-acyltransferase synthesizes triacylglycerol from diacylglycerol and a fatty acyl-CoA.

Proteins
Glycerol-3-phosphate dehydrogenase [NAD(+)] (Gpd1l, D3ZAP9); Glycerol-3-phosphate acyltransferase 2, mitochondrial (Gpat2, D3ZI76); 1-acylglycerol-3-phosphate O-acyltransferase 1; Lipin 2; Diacylglycerol O-acyltransferase 1 (Dgat1, Q9ERM3)

Metabolites
Coenzyme A; DG(i-22:0/i-16:0/0:0); Dihydroxyacetone phosphate; Glycerol 3-phosphate; Hydrogen Ion; Isodocosanoyl-CoA; Isoheptadecanoyl-CoA; Isohexadecanoyl-CoA; LPA(i-22:0/0:0); NAD; NADH; PA(i-22:0/i-16:0); Phosphate; TG(i-22:0/i-16:0/i-17:0); Water

Reactions
1. NADH + Dihydroxyacetone phosphate + Hydrogen Ion => NAD + Glycerol 3-phosphate; enzyme: Glycerol-3-phosphate dehydrogenase [NAD(+)], cytoplasmic (Gpd1l)
2. Isodocosanoyl-CoA + Glycerol 3-phosphate => Coenzyme A + LPA(i-22:0/0:0); enzyme: Glycerol-3-phosphate acyltransferase 2, mitochondrial (Gpat2)
3. Transport: LPA(i-22:0/0:0) [Mitochondrial Outer Membrane] => LPA(i-22:0/0:0) [Endoplasmic Reticulum Membrane]
4. Isohexadecanoyl-CoA + LPA(i-22:0/0:0) => Coenzyme A + PA(i-22:0/i-16:0); enzyme: 1-acylglycerol-3-phosphate O-acyltransferase 1
5. PA(i-22:0/i-16:0) + Water => Phosphate + DG(i-22:0/i-16:0/0:0); enzyme: Lipin 2
6. Isoheptadecanoyl-CoA + DG(i-22:0/i-16:0/0:0) => Coenzyme A + TG(i-22:0/i-16:0/i-17:0); enzyme: Diacylglycerol O-acyltransferase (Dgat1)

Linked pathways
Glycolysis via Dihydroxyacetone phosphate

Pathway: De Novo Triacylglycerol Biosynthesis TG(i-22:0/i-16:0/i-17:0) (SMP0107943, PW108984)